1035195.3 (emmamglass/ProbioticsAndWomensHealth): Sulfur metabolism
Organism: Corynebacterium durum F0235
6 reactions and 11 genes.
The model file names no subsystems; reactions are grouped by the subsystem or pathway that their identifiers have in BiGG, VMH, KEGG or MetaCyc, so a group may be only a fragment of its pathway.
Identifiers like cgl:NCgl1908 are KEGG genes, often of other species, which seem to stand in for this genome's matching genes.

- H2O + 3-phosphoadenylylsulfate => Phosphate + APS in the cytosol. 3'-Phospho-5'-Adenylyl Sulfate 3'-Phosphohydrolase (EC 3.1.3.7), encoded by cgl:NCgl1908 or caqu:CAQU_03730.
- Alkanesulfonate + O2 + FMNH2 <=> Sulfite + H2O + FMN + RCHO in the cytosol. alkanesulfonate, reduced-FMN:oxygen oxidoreductase (EC 1.14.14.5), encoded by pam:PANA_1376.
- 3-phosphoadenylylsulfate + trdrd <=> Adenosine 3-5-bisphosphate + H+ + Sulfite + trdox in the cytosol. Phosphoadenylyl-Sulfate Reductase (Thioredoxin) (EC 1.8.4.8), encoded by chm:B842_11760 or cef:CE2642.
- 6 H+ + Sulfite + 6 Reducedferredoxin <=> H2S + 3 H2O + 6 Oxidizedferredoxin in the cytosol. Sulfite Reductase (Ferredoxin) (EC 1.8.7.1), encoded by cvt:B843_11840.
- HCN + H2S2O3 <=> Thiocyanate + H+ + Sulfite in the cytosol. thiosulfate:cyanide sulfurtranserase (EC 2.8.1.1), encoded by clw:CLAC_09610 or cef:CE1557 or bri:FDF13_08965 or caz:CARG_08950.
- Decylubiquinone + 2 H2S2O3 <=> Decylubiquinol + Tetrathionate in the cytosol. thiosulfate:6-decylubiquinone oxidoreductase (EC 1.8.5.2), encoded by plak:A1s21155_01840.

Genes: cgl:NCgl1908, caqu:CAQU_03730, pam:PANA_1376, chm:B842_11760, cef:CE2642, cvt:B843_11840, clw:CLAC_09610, cef:CE1557, bri:FDF13_08965, caz:CARG_08950, plak:A1s21155_01840